# Carbon metabolism - Lacunimicrobium album
KEGG pathway lalu01200
Organism: Lacunimicrobium album (Prokaryotes > Bacteria > Planctomycetota > Lacunimicrobium)
The steps and any description are KEGG's general ones. This genome's genes are matched to them by orthology.
Only part of this genome's gene assignments is listed here.
Class: Pathway map

Reactions
* Succinate <=> Succinyl-CoA. ATP + Succinate + CoA <=> ADP + Orthophosphate + Succinyl-CoA (R00405, EC 6.2.1.5). Catalysed by succinyl-CoA synthetase beta subunit: sucC (SH248x_001848).
* Phosphoenolpyruvate => Pyruvate. ATP + Pyruvate <=> ADP + Phosphoenolpyruvate (R00200, EC 2.7.1.40). Catalysed by pyruvate kinase: pyk (SH248x_002988).
* Glycine => Ammonia. Glycine + Tetrahydrofolate + NAD+ <=> 5,10-Methylenetetrahydrofolate + Ammonia + CO2 + NADH + H+ (R01221, EC 1.4.1.27). Catalysed by glycine cleavage system T protein (aminomethyltransferase): gcvT (SH248x_002445).
* Formylmethanofuran => 5-Formyl-5,6,7,8-tetrahydromethanopterin. Formylmethanofuran + 5,6,7,8-Tetrahydromethanopterin <=> Methanofuran + 5-Formyl-5,6,7,8-tetrahydromethanopterin (R03390, EC 2.3.1.101). Catalysed by formylmethanofuran--tetrahydromethanopterin N-formyltransferase: fhcD (SH248x_000707).
* Acetyl phosphate <=> Acetyl-CoA. Acetyl-CoA + Orthophosphate <=> CoA + Acetyl phosphate (R00230, EC 2.3.1.8). Catalysed by putative phosphotransacetylase: pduL (SH248x_003181).
* Acetate => Acetyl-CoA. ATP + Acetate + CoA <=> AMP + Diphosphate + Acetyl-CoA (R00235, EC 6.2.1.1). Catalysed by acetyl-CoA synthetase: acs (SH248x_001212).
* [Protein]-S8-aminomethyldihydrolipoyllysine + Tetrahydrofolate <=> Dihydrolipoylprotein + 5,10-Methylenetetrahydrofolate + Ammonia (R04125, EC 2.1.2.10). Catalysed by glycine cleavage system T protein (aminomethyltransferase): gcvT.
* L-Serine => Ammonia + Pyruvate. L-Serine <=> Pyruvate + Ammonia (R00220, EC 4.3.1.19). Catalysed by threonine dehydratase: ilvA (SH248x_002048).
